Pathway: 2-Oxocarboxylic acid metabolism - Francisella orientalis LADL 07-285A
KEGG pathway fnl01210
Organism: Francisella orientalis LADL 07-285A (Prokaryotes > Bacteria > other Gammaproteobacteria > Francisella)
Genes are placed on KEGG's reference pathway by orthology. The organism may not use every step.
Class: Pathway map

[Citrate cycle, first carbon oxidation, oxaloacetate => 2-oxoglutarate (module M00010, complete in this genome)]
1. Oxaloacetate + Acetyl-CoA => Citrate. Citrate + CoA <=> Acetyl-CoA + H2O + Oxaloacetate (R00351, EC 2.3.3.1). Catalysed by citrate synthase: gltA (M973_09590).
2. Citrate => Isocitrate. Citrate <=> cis-Aconitate + H2O (R01325, EC 4.2.1.3). Catalysed by aconitate hydratase: M973_09505. Then: Isocitrate <=> cis-Aconitate + H2O (R01900, EC 4.2.1.3). Catalysed by aconitate hydratase: M973_09505. Alternatively: Citrate <=> Isocitrate (R01324, EC 4.2.1.3). Catalysed by aconitate hydratase: M973_09505.
3. Isocitrate => 2-Oxoglutarate. Isocitrate + NADP+ <=> Oxalosuccinate + NADPH + H+ (R01899, EC 1.1.1.42). Catalysed by isocitrate dehydrogenase: M973_08360. Then: Oxalosuccinate <=> 2-Oxoglutarate + CO2 (R00268, EC 1.1.1.42). Catalysed by isocitrate dehydrogenase: M973_08360. Alternatively: Isocitrate + NADP+ <=> 2-Oxoglutarate + CO2 + NADPH + H+ (R00267, EC 1.1.1.42). Catalysed by isocitrate dehydrogenase: M973_08360.

[Ornithine biosynthesis, glutamate => ornithine (module M00028, partly present)]
1. L-Glutamate => N-Acetyl-L-glutamate. Acetyl-CoA + L-Glutamate <=> CoA + N-Acetyl-L-glutamate (R00259, EC 2.3.1.1). Catalysed by glutamate N-acetyltransferase / amino-acid N-acetyltransferase: M973_01695.
2. N-Acetyl-L-glutamate => N-Acetyl-L-glutamate 5-phosphate. ATP + N-Acetyl-L-glutamate <=> ADP + N-Acetyl-L-glutamate 5-phosphate (R02649, EC 2.7.2.8). Catalysed by acetylglutamate kinase: M973_01690.
3. N-Acetyl-L-glutamate 5-phosphate => N-Acetyl-L-glutamate 5-semialdehyde. N-Acetyl-L-glutamate 5-semialdehyde + Orthophosphate + NADP+ <=> N-Acetyl-L-glutamate 5-phosphate + NADPH + H+ (R03443, EC 1.2.1.38). Catalysed by N-acetyl-gamma-glutamyl-phosphate reductase: M973_01700.
4. N-Acetyl-L-glutamate 5-semialdehyde => N-Acetylornithine. Reaction R02283. No gene is listed for this step.
5. N-Acetylornithine => L-Ornithine. N-Acetylornithine + L-Glutamate <=> L-Ornithine + N-Acetyl-L-glutamate (R02282, EC 2.3.1.35). Catalysed by glutamate N-acetyltransferase / amino-acid N-acetyltransferase: M973_01695.

[Further reactions]
* Pyruvate => (S)-2-Acetolactate. (S)-2-Acetolactate + CO2 <=> 2 Pyruvate (R00226, EC 2.2.1.6). Catalysed by acetolactate synthase I/III small subunit: M973_04380.
* 3-Methyl-2-oxobutanoic acid <=> L-Valine. L-Valine + 2-Oxoglutarate <=> 3-Methyl-2-oxobutanoic acid + L-Glutamate (R01214, EC 2.6.1.42). Catalysed by branched-chain amino acid aminotransferase: M973_00605.
* 2-Oxobutanoate => (S)-2-Aceto-2-hydroxybutanoate. Pyruvate + 2-Oxobutanoate <=> (S)-2-Aceto-2-hydroxybutanoate + CO2 (R08648, EC 2.2.1.6). Catalysed by acetolactate synthase I/III small subunit: M973_04380.
* (S)-3-Methyl-2-oxopentanoic acid <=> L-Isoleucine. L-Isoleucine + 2-Oxoglutarate <=> (S)-3-Methyl-2-oxopentanoic acid + L-Glutamate (R02199, EC 2.6.1.42). Catalysed by branched-chain amino acid aminotransferase: M973_00605.
* 4-Phospho-L-aspartate => L-Aspartate 4-semialdehyde. L-Aspartate 4-semialdehyde + Orthophosphate + NADP+ <=> 4-Phospho-L-aspartate + NADPH + H+ (R02291, EC 1.2.1.11). Catalysed by aspartate-semialdehyde dehydrogenase: M973_03105.
* Links 2-Oxoglutarate + L-Phenylalanine and L-Glutamate + Phenylpyruvate. L-Phenylalanine + 2-Oxoglutarate <=> Phenylpyruvate + L-Glutamate (R00694, EC 2.6.1.1). Catalysed by aspartate aminotransferase: M973_02495, M973_06385.
* Links 2-Oxoglutarate + L-Tyrosine and L-Glutamate + 3-(4-Hydroxyphenyl)pyruvate. L-Tyrosine + 2-Oxoglutarate <=> 3-(4-Hydroxyphenyl)pyruvate + L-Glutamate (R00734, EC 2.6.1.1). Catalysed by aspartate aminotransferase: M973_02495, M973_06385.
* 2-Oxoglutarate => Succinyl-CoA. 2-Oxoglutarate + CoA + NAD+ <=> Succinyl-CoA + CO2 + NADH + H+ (R08549, EC 1.2.1.105). Catalysed by 2-oxoglutarate dehydrogenase E1 component: M973_09565; dihydrolipoyl dehydrogenase: M973_08685; 2-oxoglutarate dehydrogenase E2 component (dihydrolipoamide succinyltransferase): M973_09560.
* 2-Oxoadipate => Glutaryl-CoA. 2-Oxoadipate + CoA + NAD+ <=> Glutaryl-CoA + CO2 + NADH + H+ (R01933, EC 1.2.1.-). Catalysed by dihydrolipoyl dehydrogenase: M973_08685; 2-oxoglutarate dehydrogenase E2 component (dihydrolipoamide succinyltransferase): M973_09560.
* Pyruvate => Acetyl-CoA. Pyruvate + CoA + NAD+ <=> Acetyl-CoA + CO2 + NADH + H+ (R00209, EC 1.2.1.104). Catalysed by pyruvate dehydrogenase E1 component: aceE (M973_08695); dihydrolipoyl dehydrogenase: M973_08685; pyruvate dehydrogenase E2 component (dihydrolipoyllysine-residue acetyltransferase): M973_08690.
* 3-Methyl-2-oxobutanoic acid => 2-Methylpropanoyl-CoA. 3-Methyl-2-oxobutanoic acid + CoA + NAD+ <=> 2-Methylpropanoyl-CoA + CO2 + NADH + H+ (R01210, EC 1.2.1.25). Catalysed by dihydrolipoyl dehydrogenase: M973_08685.
* 2-Oxobutanoate <=> (S)-2-Aminobutanoate. (S)-2-Aminobutanoate + 2-Oxoglutarate <=> 2-Oxobutanoate + L-Glutamate (R10991, EC 2.6.1.42). Catalysed by branched-chain amino acid aminotransferase: M973_00605.
* (S)-3-Methyl-2-oxopentanoic acid => (S)-2-Methylbutanoyl-CoA. (S)-3-Methyl-2-oxopentanoic acid + CoA + NAD+ <=> (S)-2-Methylbutanoyl-CoA + CO2 + NADH + H+ (R03171, EC 1.2.1.25). Catalysed by dihydrolipoyl dehydrogenase: M973_08685.
* Oxaloacetate <=> L-Aspartate. L-Aspartate + 2-Oxoglutarate <=> Oxaloacetate + L-Glutamate (R00355, EC 2.6.1.1). Catalysed by aspartate aminotransferase: M973_02495, M973_06385.
* 4-Methyl-2-oxopentanoate <=> L-Leucine. L-Leucine + 2-Oxoglutarate <=> 4-Methyl-2-oxopentanoate + L-Glutamate (R01090, EC 2.6.1.42). Catalysed by branched-chain amino acid aminotransferase: M973_00605.
* 4-Methyl-2-oxopentanoate => 3-Methylbutanoyl-CoA. 4-Methyl-2-oxopentanoate + CoA + NAD+ <=> 3-Methylbutanoyl-CoA + CO2 + NADH + H+ (R01651, EC 1.2.1.25). Catalysed by dihydrolipoyl dehydrogenase: M973_08685.
* Links 2-Oxo-5-methylthiopentanoic acid and Homomethionine. 2-Oxo-5-methylthiopentanoic acid + L-Amino acid <=> Homomethionine + 2-Oxo acid (R08622, EC 2.6.1.-). Catalysed by branched-chain amino acid aminotransferase: M973_00605.
* Links 2-Oxo-6-methylthiohexanoic acid and Dihomomethionine. 2-Oxo-6-methylthiohexanoic acid + L-Amino acid <=> Dihomomethionine + 2-Oxo acid (R08626, EC 2.6.1.-). Catalysed by branched-chain amino acid aminotransferase: M973_00605.

[Modules complete in this genome]
* Citrate cycle, first carbon oxidation, oxaloacetate => 2-oxoglutarate (M00010)
* Citrate cycle, second carbon oxidation, 2-oxoglutarate => oxaloacetate (M00011)
* Pyruvate oxidation, pyruvate => acetyl-CoA (M00307)
